Carotenoid biosynthesis - Streptomyces sp. S1D4-11
KEGG pathway stsd00906
Organism: Streptomyces sp. S1D4-11 (Prokaryotes > Bacteria > Actinomycetota > Streptomyces)
Projected from a reference pathway through KEGG orthologs, so not all of it need apply to this organism.
Class: Metabolism > Metabolism of terpenoids and polyketides

Reactions
  Geranylgeranyl diphosphate => Prephytoene diphosphate. 2 Geranylgeranyl diphosphate <=> Diphosphate + Prephytoene diphosphate (R02065, EC 2.5.1.32). Catalysed by 15-cis-phytoene synthase: hpnD (HEP87_44895).
  Prephytoene diphosphate => 15-cis-Phytoene. Prephytoene diphosphate <=> Diphosphate + 15-cis-Phytoene (R04218, EC 2.5.1.32). Catalysed by 15-cis-phytoene synthase: hpnD.
  Prephytoene diphosphate => 15-cis-Phytoene. Prephytoene diphosphate <=> all-trans-Phytoene + Diphosphate (R07270, EC 2.5.1.32). Catalysed by 15-cis-phytoene synthase: hpnD.
